Model Exported from COBRA Toolbox (hongzhonglu/yeast_GEM_multi_omics_analysis): Sphingoglycolipid metabolism
Organism: Saccharomyces cerevisiae S288C
82 reactions and 3 genes.

reaction | equation | compartment | EC | gene rule | PMID
r_3348: inositolphosphotransferase (PI (1-16:0, 2-16:1) MIPC-A (C24)) | mannosylinositol phosphorylceramide A (C24) + 1-phosphatidyl-1D-myo-inositol (1-16:0, 2-16:1) => inositol phosphomannosylinositol phosphoceramide A (C24) + diglyceride (1-16:0, 2-16:1) | cytoplasm | - | IPT1 [YDR072C] | -
r_3349: inositolphosphotransferase (PI (1-16:1, 2-16:1) MIPC-A (C24)) | mannosylinositol phosphorylceramide A (C24) + 1-phosphatidyl-1D-myo-inositol (1-16:1, 2-16:1) => inositol phosphomannosylinositol phosphoceramide A (C24) + diglyceride (1-16:1, 2-16:1) | cytoplasm | - | IPT1 [YDR072C] | -
r_3350: inositolphosphotransferase (PI (1-18:0, 2-16:1) MIPC-A (C24)) | mannosylinositol phosphorylceramide A (C24) + 1-phosphatidyl-1D-myo-inositol (1-18:0, 2-16:1) => inositol phosphomannosylinositol phosphoceramide A (C24) + diglyceride (1-18:0, 2-16:1) | cytoplasm | - | IPT1 [YDR072C] | -
r_3351: inositolphosphotransferase (PI (1-18:1, 2-16:1) MIPC-A (C24)) | mannosylinositol phosphorylceramide A (C24) + 1-phosphatidyl-1D-myo-inositol (1-18:1, 2-16:1) => inositol phosphomannosylinositol phosphoceramide A (C24) + diglyceride (1-18:1, 2-16:1) | cytoplasm | - | IPT1 [YDR072C] | -
r_3352: inositolphosphotransferase (PI (1-16:0, 2-18:1) MIPC-A (C24)) | mannosylinositol phosphorylceramide A (C24) + 1-phosphatidyl-1D-myo-inositol (1-16:0, 2-18:1) => inositol phosphomannosylinositol phosphoceramide A (C24) + diglyceride (1-16:0, 2-18:1) | cytoplasm | - | IPT1 [YDR072C] | -
r_3353: inositolphosphotransferase (PI (1-16:1, 2-18:1) MIPC-A (C24)) | mannosylinositol phosphorylceramide A (C24) + 1-phosphatidyl-1D-myo-inositol (1-16:1, 2-18:1) => inositol phosphomannosylinositol phosphoceramide A (C24) + diglyceride (1-16:1, 2-18:1) | cytoplasm | - | IPT1 [YDR072C] | -
r_3354: inositolphosphotransferase (PI (1-18:0, 2-18:1) MIPC-A (C24)) | mannosylinositol phosphorylceramide A (C24) + 1-phosphatidyl-1D-myo-inositol (1-18:0, 2-18:1) => inositol phosphomannosylinositol phosphoceramide A (C24) + diglyceride (1-18:0, 2-18:1) | cytoplasm | - | IPT1 [YDR072C] | -
r_3355: inositolphosphotransferase (PI (1-18:1, 2-18:1) MIPC-A (C24)) | mannosylinositol phosphorylceramide A (C24) + 1-phosphatidyl-1D-myo-inositol (1-18:1, 2-18:1) => inositol phosphomannosylinositol phosphoceramide A (C24) + diglyceride (1-18:1, 2-18:1) | cytoplasm | - | IPT1 [YDR072C] | -
r_3356: inositolphosphotransferase (PI (1-16:0, 2-16:1) MIPC-A (C26)) | mannosylinositol phosphorylceramide A (C26) + 1-phosphatidyl-1D-myo-inositol (1-16:0, 2-16:1) => inositol phosphomannosylinositol phosphoceramide A (C26) + diglyceride (1-16:0, 2-16:1) | cytoplasm | - | IPT1 [YDR072C] | -
r_3357: inositolphosphotransferase (PI (1-16:1, 2-16:1) MIPC-A (C26)) | mannosylinositol phosphorylceramide A (C26) + 1-phosphatidyl-1D-myo-inositol (1-16:1, 2-16:1) => inositol phosphomannosylinositol phosphoceramide A (C26) + diglyceride (1-16:1, 2-16:1) | cytoplasm | - | IPT1 [YDR072C] | -
r_3358: inositolphosphotransferase (PI (1-18:0, 2-16:1) MIPC-A (C26)) | mannosylinositol phosphorylceramide A (C26) + 1-phosphatidyl-1D-myo-inositol (1-18:0, 2-16:1) => inositol phosphomannosylinositol phosphoceramide A (C26) + diglyceride (1-18:0, 2-16:1) | cytoplasm | - | IPT1 [YDR072C] | -
r_3359: inositolphosphotransferase (PI (1-18:1, 2-16:1) MIPC-A (C26)) | mannosylinositol phosphorylceramide A (C26) + 1-phosphatidyl-1D-myo-inositol (1-18:1, 2-16:1) => inositol phosphomannosylinositol phosphoceramide A (C26) + diglyceride (1-18:1, 2-16:1) | cytoplasm | - | IPT1 [YDR072C] | -
r_3360: inositolphosphotransferase (PI (1-16:0, 2-18:1) MIPC-A (C26)) | mannosylinositol phosphorylceramide A (C26) + 1-phosphatidyl-1D-myo-inositol (1-16:0, 2-18:1) => inositol phosphomannosylinositol phosphoceramide A (C26) + diglyceride (1-16:0, 2-18:1) | cytoplasm | - | IPT1 [YDR072C] | -
r_3361: inositolphosphotransferase (PI (1-16:1, 2-18:1) MIPC-A (C26)) | mannosylinositol phosphorylceramide A (C26) + 1-phosphatidyl-1D-myo-inositol (1-16:1, 2-18:1) => inositol phosphomannosylinositol phosphoceramide A (C26) + diglyceride (1-16:1, 2-18:1) | cytoplasm | - | IPT1 [YDR072C] | -
r_3362: inositolphosphotransferase (PI (1-18:0, 2-18:1) MIPC-A (C26)) | mannosylinositol phosphorylceramide A (C26) + 1-phosphatidyl-1D-myo-inositol (1-18:0, 2-18:1) => inositol phosphomannosylinositol phosphoceramide A (C26) + diglyceride (1-18:0, 2-18:1) | cytoplasm | - | IPT1 [YDR072C] | -
r_3363: inositolphosphotransferase (PI (1-18:1, 2-18:1) MIPC-A (C26)) | mannosylinositol phosphorylceramide A (C26) + 1-phosphatidyl-1D-myo-inositol (1-18:1, 2-18:1) => inositol phosphomannosylinositol phosphoceramide A (C26) + diglyceride (1-18:1, 2-18:1) | cytoplasm | - | IPT1 [YDR072C] | -
r_3364: inositolphosphotransferase (PI (1-16:0, 2-16:1) MIPC-B' (C24)) | mannosylinositol phosphorylceramide B' (C24) + 1-phosphatidyl-1D-myo-inositol (1-16:0, 2-16:1) => inositol phosphomannosylinositol phosphoceramide B' (C24) + diglyceride (1-16:0, 2-16:1) | cytoplasm | - | IPT1 [YDR072C] | -
r_3365: inositolphosphotransferase (PI (1-16:1, 2-16:1) MIPC-B' (C24)) | mannosylinositol phosphorylceramide B' (C24) + 1-phosphatidyl-1D-myo-inositol (1-16:1, 2-16:1) => inositol phosphomannosylinositol phosphoceramide B' (C24) + diglyceride (1-16:1, 2-16:1) | cytoplasm | - | IPT1 [YDR072C] | -
r_3366: inositolphosphotransferase (PI (1-18:0, 2-16:1) MIPC-B' (C24)) | mannosylinositol phosphorylceramide B' (C24) + 1-phosphatidyl-1D-myo-inositol (1-18:0, 2-16:1) => inositol phosphomannosylinositol phosphoceramide B' (C24) + diglyceride (1-18:0, 2-16:1) | cytoplasm | - | IPT1 [YDR072C] | -
r_3367: inositolphosphotransferase (PI (1-18:1, 2-16:1) MIPC-B' (C24)) | mannosylinositol phosphorylceramide B' (C24) + 1-phosphatidyl-1D-myo-inositol (1-18:1, 2-16:1) => inositol phosphomannosylinositol phosphoceramide B' (C24) + diglyceride (1-18:1, 2-16:1) | cytoplasm | - | IPT1 [YDR072C] | -
r_3368: inositolphosphotransferase (PI (1-16:0, 2-18:1) MIPC-B' (C24)) | mannosylinositol phosphorylceramide B' (C24) + 1-phosphatidyl-1D-myo-inositol (1-16:0, 2-18:1) => inositol phosphomannosylinositol phosphoceramide B' (C24) + diglyceride (1-16:0, 2-18:1) | cytoplasm | - | IPT1 [YDR072C] | -
r_3369: inositolphosphotransferase (PI (1-16:1, 2-18:1) MIPC-B' (C24)) | mannosylinositol phosphorylceramide B' (C24) + 1-phosphatidyl-1D-myo-inositol (1-16:1, 2-18:1) => inositol phosphomannosylinositol phosphoceramide B' (C24) + diglyceride (1-16:1, 2-18:1) | cytoplasm | - | IPT1 [YDR072C] | -
r_3370: inositolphosphotransferase (PI (1-18:0, 2-18:1) MIPC-B' (C24)) | mannosylinositol phosphorylceramide B' (C24) + 1-phosphatidyl-1D-myo-inositol (1-18:0, 2-18:1) => inositol phosphomannosylinositol phosphoceramide B' (C24) + diglyceride (1-18:0, 2-18:1) | cytoplasm | - | IPT1 [YDR072C] | -
r_3371: inositolphosphotransferase (PI (1-18:1, 2-18:1) MIPC-B' (C24)) | mannosylinositol phosphorylceramide B' (C24) + 1-phosphatidyl-1D-myo-inositol (1-18:1, 2-18:1) => inositol phosphomannosylinositol phosphoceramide B' (C24) + diglyceride (1-18:1, 2-18:1) | cytoplasm | - | IPT1 [YDR072C] | -
r_3372: inositolphosphotransferase (PI (1-16:0, 2-16:1) MIPC-B' (C26)) | mannosylinositol phosphorylceramide B' (C26) + 1-phosphatidyl-1D-myo-inositol (1-16:0, 2-16:1) => inositol phosphomannosylinositol phosphoceramide B' (C26) + diglyceride (1-16:0, 2-16:1) | cytoplasm | - | IPT1 [YDR072C] | -
r_3373: inositolphosphotransferase (PI (1-16:1, 2-16:1) MIPC-B' (C26)) | mannosylinositol phosphorylceramide B' (C26) + 1-phosphatidyl-1D-myo-inositol (1-16:1, 2-16:1) => inositol phosphomannosylinositol phosphoceramide B' (C26) + diglyceride (1-16:1, 2-16:1) | cytoplasm | - | IPT1 [YDR072C] | -
r_3374: inositolphosphotransferase (PI (1-18:0, 2-16:1) MIPC-B' (C26)) | mannosylinositol phosphorylceramide B' (C26) + 1-phosphatidyl-1D-myo-inositol (1-18:0, 2-16:1) => inositol phosphomannosylinositol phosphoceramide B' (C26) + diglyceride (1-18:0, 2-16:1) | cytoplasm | - | IPT1 [YDR072C] | -
r_3375: inositolphosphotransferase (PI (1-18:1, 2-16:1) MIPC-B' (C26)) | mannosylinositol phosphorylceramide B' (C26) + 1-phosphatidyl-1D-myo-inositol (1-18:1, 2-16:1) => inositol phosphomannosylinositol phosphoceramide B' (C26) + diglyceride (1-18:1, 2-16:1) | cytoplasm | - | IPT1 [YDR072C] | -
r_3376: inositolphosphotransferase (PI (1-16:0, 2-18:1) MIPC-B' (C26)) | mannosylinositol phosphorylceramide B' (C26) + 1-phosphatidyl-1D-myo-inositol (1-16:0, 2-18:1) => inositol phosphomannosylinositol phosphoceramide B' (C26) + diglyceride (1-16:0, 2-18:1) | cytoplasm | - | IPT1 [YDR072C] | -
r_3377: inositolphosphotransferase (PI (1-16:1, 2-18:1) MIPC-B' (C26)) | mannosylinositol phosphorylceramide B' (C26) + 1-phosphatidyl-1D-myo-inositol (1-16:1, 2-18:1) => inositol phosphomannosylinositol phosphoceramide B' (C26) + diglyceride (1-16:1, 2-18:1) | cytoplasm | - | IPT1 [YDR072C] | -
r_3378: inositolphosphotransferase (PI (1-18:0, 2-18:1) MIPC-B' (C26)) | mannosylinositol phosphorylceramide B' (C26) + 1-phosphatidyl-1D-myo-inositol (1-18:0, 2-18:1) => inositol phosphomannosylinositol phosphoceramide B' (C26) + diglyceride (1-18:0, 2-18:1) | cytoplasm | - | IPT1 [YDR072C] | -
r_3379: inositolphosphotransferase (PI (1-18:1, 2-18:1) MIPC-B' (C26)) | mannosylinositol phosphorylceramide B' (C26) + 1-phosphatidyl-1D-myo-inositol (1-18:1, 2-18:1) => inositol phosphomannosylinositol phosphoceramide B' (C26) + diglyceride (1-18:1, 2-18:1) | cytoplasm | - | IPT1 [YDR072C] | -
r_3380: inositolphosphotransferase (PI (1-16:0, 2-16:1) MIPC-B (C24)) | mannosylinositol phosphorylceramide B (C24) + 1-phosphatidyl-1D-myo-inositol (1-16:0, 2-16:1) => inositol phosphomannosylinositol phosphoceramide B (C24) + diglyceride (1-16:0, 2-16:1) | cytoplasm | - | IPT1 [YDR072C] | -
r_3381: inositolphosphotransferase (PI (1-16:1, 2-16:1) MIPC-B (C24)) | mannosylinositol phosphorylceramide B (C24) + 1-phosphatidyl-1D-myo-inositol (1-16:1, 2-16:1) => inositol phosphomannosylinositol phosphoceramide B (C24) + diglyceride (1-16:1, 2-16:1) | cytoplasm | - | IPT1 [YDR072C] | -
r_3382: inositolphosphotransferase (PI (1-18:0, 2-16:1) MIPC-B (C24)) | mannosylinositol phosphorylceramide B (C24) + 1-phosphatidyl-1D-myo-inositol (1-18:0, 2-16:1) => inositol phosphomannosylinositol phosphoceramide B (C24) + diglyceride (1-18:0, 2-16:1) | cytoplasm | - | IPT1 [YDR072C] | -
r_3383: inositolphosphotransferase (PI (1-18:1, 2-16:1) MIPC-B (C24)) | mannosylinositol phosphorylceramide B (C24) + 1-phosphatidyl-1D-myo-inositol (1-18:1, 2-16:1) => inositol phosphomannosylinositol phosphoceramide B (C24) + diglyceride (1-18:1, 2-16:1) | cytoplasm | - | IPT1 [YDR072C] | -
r_3384: inositolphosphotransferase (PI (1-16:0, 2-18:1) MIPC-B (C24)) | mannosylinositol phosphorylceramide B (C24) + 1-phosphatidyl-1D-myo-inositol (1-16:0, 2-18:1) => inositol phosphomannosylinositol phosphoceramide B (C24) + diglyceride (1-16:0, 2-18:1) | cytoplasm | - | IPT1 [YDR072C] | -
r_3385: inositolphosphotransferase (PI (1-16:1, 2-18:1) MIPC-B (C24)) | mannosylinositol phosphorylceramide B (C24) + 1-phosphatidyl-1D-myo-inositol (1-16:1, 2-18:1) => inositol phosphomannosylinositol phosphoceramide B (C24) + diglyceride (1-16:1, 2-18:1) | cytoplasm | - | IPT1 [YDR072C] | -
r_3386: inositolphosphotransferase (PI (1-18:0, 2-18:1) MIPC-B (C24)) | mannosylinositol phosphorylceramide B (C24) + 1-phosphatidyl-1D-myo-inositol (1-18:0, 2-18:1) => inositol phosphomannosylinositol phosphoceramide B (C24) + diglyceride (1-18:0, 2-18:1) | cytoplasm | - | IPT1 [YDR072C] | -
r_3387: inositolphosphotransferase (PI (1-18:1, 2-18:1) MIPC-B (C24)) | mannosylinositol phosphorylceramide B (C24) + 1-phosphatidyl-1D-myo-inositol (1-18:1, 2-18:1) => inositol phosphomannosylinositol phosphoceramide B (C24) + diglyceride (1-18:1, 2-18:1) | cytoplasm | - | IPT1 [YDR072C] | -
r_3388: inositolphosphotransferase (PI (1-16:0, 2-16:1) MIPC-B (C26)) | mannosylinositol phosphorylceramide B (C26) + 1-phosphatidyl-1D-myo-inositol (1-16:0, 2-16:1) => inositol phosphomannosylinositol phosphoceramide B (C26) + diglyceride (1-16:0, 2-16:1) | cytoplasm | - | IPT1 [YDR072C] | -
r_3389: inositolphosphotransferase (PI (1-16:1, 2-16:1) MIPC-B (C26)) | mannosylinositol phosphorylceramide B (C26) + 1-phosphatidyl-1D-myo-inositol (1-16:1, 2-16:1) => inositol phosphomannosylinositol phosphoceramide B (C26) + diglyceride (1-16:1, 2-16:1) | cytoplasm | - | IPT1 [YDR072C] | -
r_3390: inositolphosphotransferase (PI (1-18:0, 2-16:1) MIPC-B (C26)) | mannosylinositol phosphorylceramide B (C26) + 1-phosphatidyl-1D-myo-inositol (1-18:0, 2-16:1) => inositol phosphomannosylinositol phosphoceramide B (C26) + diglyceride (1-18:0, 2-16:1) | cytoplasm | - | IPT1 [YDR072C] | -
r_3391: inositolphosphotransferase (PI (1-18:1, 2-16:1) MIPC-B (C26)) | mannosylinositol phosphorylceramide B (C26) + 1-phosphatidyl-1D-myo-inositol (1-18:1, 2-16:1) => inositol phosphomannosylinositol phosphoceramide B (C26) + diglyceride (1-18:1, 2-16:1) | cytoplasm | - | IPT1 [YDR072C] | -
r_3392: inositolphosphotransferase (PI (1-16:0, 2-18:1) MIPC-B (C26)) | mannosylinositol phosphorylceramide B (C26) + 1-phosphatidyl-1D-myo-inositol (1-16:0, 2-18:1) => inositol phosphomannosylinositol phosphoceramide B (C26) + diglyceride (1-16:0, 2-18:1) | cytoplasm | - | IPT1 [YDR072C] | -
r_3393: inositolphosphotransferase (PI (1-16:1, 2-18:1) MIPC-B (C26)) | mannosylinositol phosphorylceramide B (C26) + 1-phosphatidyl-1D-myo-inositol (1-16:1, 2-18:1) => inositol phosphomannosylinositol phosphoceramide B (C26) + diglyceride (1-16:1, 2-18:1) | cytoplasm | - | IPT1 [YDR072C] | -
r_3394: inositolphosphotransferase (PI (1-18:0, 2-18:1) MIPC-B (C26)) | mannosylinositol phosphorylceramide B (C26) + 1-phosphatidyl-1D-myo-inositol (1-18:0, 2-18:1) => inositol phosphomannosylinositol phosphoceramide B (C26) + diglyceride (1-18:0, 2-18:1) | cytoplasm | - | IPT1 [YDR072C] | -
r_3395: inositolphosphotransferase (PI (1-18:1, 2-18:1) MIPC-B (C26)) | mannosylinositol phosphorylceramide B (C26) + 1-phosphatidyl-1D-myo-inositol (1-18:1, 2-18:1) => inositol phosphomannosylinositol phosphoceramide B (C26) + diglyceride (1-18:1, 2-18:1) | cytoplasm | - | IPT1 [YDR072C] | -
r_3396: inositolphosphotransferase (PI (1-16:0, 2-16:1) MIPC-C (C24)) | mannosylinositol phosphorylceramide C (C24) + 1-phosphatidyl-1D-myo-inositol (1-16:0, 2-16:1) => inositol phosphomannosylinositol phosphoceramide C (C24) + diglyceride (1-16:0, 2-16:1) | cytoplasm | - | IPT1 [YDR072C] | -
r_3397: inositolphosphotransferase (PI (1-16:1, 2-16:1) MIPC-C (C24)) | mannosylinositol phosphorylceramide C (C24) + 1-phosphatidyl-1D-myo-inositol (1-16:1, 2-16:1) => inositol phosphomannosylinositol phosphoceramide C (C24) + diglyceride (1-16:1, 2-16:1) | cytoplasm | - | IPT1 [YDR072C] | -
r_3398: inositolphosphotransferase (PI (1-18:0, 2-16:1) MIPC-C (C24)) | mannosylinositol phosphorylceramide C (C24) + 1-phosphatidyl-1D-myo-inositol (1-18:0, 2-16:1) => inositol phosphomannosylinositol phosphoceramide C (C24) + diglyceride (1-18:0, 2-16:1) | cytoplasm | - | IPT1 [YDR072C] | -
r_3399: inositolphosphotransferase (PI (1-18:1, 2-16:1) MIPC-C (C24)) | mannosylinositol phosphorylceramide C (C24) + 1-phosphatidyl-1D-myo-inositol (1-18:1, 2-16:1) => inositol phosphomannosylinositol phosphoceramide C (C24) + diglyceride (1-18:1, 2-16:1) | cytoplasm | - | IPT1 [YDR072C] | -
r_3400: inositolphosphotransferase (PI (1-16:0, 2-18:1) MIPC-C (C24)) | mannosylinositol phosphorylceramide C (C24) + 1-phosphatidyl-1D-myo-inositol (1-16:0, 2-18:1) => inositol phosphomannosylinositol phosphoceramide C (C24) + diglyceride (1-16:0, 2-18:1) | cytoplasm | - | IPT1 [YDR072C] | -
r_3401: inositolphosphotransferase (PI (1-16:1, 2-18:1) MIPC-C (C24)) | mannosylinositol phosphorylceramide C (C24) + 1-phosphatidyl-1D-myo-inositol (1-16:1, 2-18:1) => inositol phosphomannosylinositol phosphoceramide C (C24) + diglyceride (1-16:1, 2-18:1) | cytoplasm | - | IPT1 [YDR072C] | -
r_3402: inositolphosphotransferase (PI (1-18:0, 2-18:1) MIPC-C (C24)) | mannosylinositol phosphorylceramide C (C24) + 1-phosphatidyl-1D-myo-inositol (1-18:0, 2-18:1) => inositol phosphomannosylinositol phosphoceramide C (C24) + diglyceride (1-18:0, 2-18:1) | cytoplasm | - | IPT1 [YDR072C] | -
r_3403: inositolphosphotransferase (PI (1-18:1, 2-18:1) MIPC-C (C24)) | mannosylinositol phosphorylceramide C (C24) + 1-phosphatidyl-1D-myo-inositol (1-18:1, 2-18:1) => inositol phosphomannosylinositol phosphoceramide C (C24) + diglyceride (1-18:1, 2-18:1) | cytoplasm | - | IPT1 [YDR072C] | -
r_3404: inositolphosphotransferase (PI (1-16:0, 2-16:1) MIPC-C (C26)) | mannosylinositol phosphorylceramide C (C26) + 1-phosphatidyl-1D-myo-inositol (1-16:0, 2-16:1) => inositol phosphomannosylinositol phosphoceramide C (C26) + diglyceride (1-16:0, 2-16:1) | cytoplasm | - | IPT1 [YDR072C] | -
r_3405: inositolphosphotransferase (PI (1-16:1, 2-16:1) MIPC-C (C26)) | mannosylinositol phosphorylceramide C (C26) + 1-phosphatidyl-1D-myo-inositol (1-16:1, 2-16:1) => inositol phosphomannosylinositol phosphoceramide C (C26) + diglyceride (1-16:1, 2-16:1) | cytoplasm | - | IPT1 [YDR072C] | -
r_3406: inositolphosphotransferase (PI (1-18:0, 2-16:1) MIPC-C (C26)) | mannosylinositol phosphorylceramide C (C26) + 1-phosphatidyl-1D-myo-inositol (1-18:0, 2-16:1) => inositol phosphomannosylinositol phosphoceramide C (C26) + diglyceride (1-18:0, 2-16:1) | cytoplasm | - | IPT1 [YDR072C] | -
r_3407: inositolphosphotransferase (PI (1-18:1, 2-16:1) MIPC-C (C26)) | mannosylinositol phosphorylceramide C (C26) + 1-phosphatidyl-1D-myo-inositol (1-18:1, 2-16:1) => inositol phosphomannosylinositol phosphoceramide C (C26) + diglyceride (1-18:1, 2-16:1) | cytoplasm | - | IPT1 [YDR072C] | -
r_3408: inositolphosphotransferase (PI (1-16:0, 2-18:1) MIPC-C (C26)) | mannosylinositol phosphorylceramide C (C26) + 1-phosphatidyl-1D-myo-inositol (1-16:0, 2-18:1) => inositol phosphomannosylinositol phosphoceramide C (C26) + diglyceride (1-16:0, 2-18:1) | cytoplasm | - | IPT1 [YDR072C] | -
r_3409: inositolphosphotransferase (PI (1-16:1, 2-18:1) MIPC-C (C26)) | mannosylinositol phosphorylceramide C (C26) + 1-phosphatidyl-1D-myo-inositol (1-16:1, 2-18:1) => inositol phosphomannosylinositol phosphoceramide C (C26) + diglyceride (1-16:1, 2-18:1) | cytoplasm | - | IPT1 [YDR072C] | -
r_3410: inositolphosphotransferase (PI (1-18:0, 2-18:1) MIPC-C (C26)) | mannosylinositol phosphorylceramide C (C26) + 1-phosphatidyl-1D-myo-inositol (1-18:0, 2-18:1) => inositol phosphomannosylinositol phosphoceramide C (C26) + diglyceride (1-18:0, 2-18:1) | cytoplasm | - | IPT1 [YDR072C] | -
r_3411: inositolphosphotransferase (PI (1-18:1, 2-18:1) MIPC-C (C26)) | mannosylinositol phosphorylceramide C (C26) + 1-phosphatidyl-1D-myo-inositol (1-18:1, 2-18:1) => inositol phosphomannosylinositol phosphoceramide C (C26) + diglyceride (1-18:1, 2-18:1) | cytoplasm | - | IPT1 [YDR072C] | -
r_3412: inositolphosphotransferase (PI (1-16:0, 2-16:1) MIPC-D (C24)) | mannosylinositol phosphorylceramide D (C24) + 1-phosphatidyl-1D-myo-inositol (1-16:0, 2-16:1) => inositol phosphomannosylinositol phosphoceramide D (C24) + diglyceride (1-16:0, 2-16:1) | cytoplasm | - | IPT1 [YDR072C] | -
r_3413: inositolphosphotransferase (PI (1-16:1, 2-16:1) MIPC-D (C24)) | mannosylinositol phosphorylceramide D (C24) + 1-phosphatidyl-1D-myo-inositol (1-16:1, 2-16:1) => inositol phosphomannosylinositol phosphoceramide D (C24) + diglyceride (1-16:1, 2-16:1) | cytoplasm | - | IPT1 [YDR072C] | -
r_3414: inositolphosphotransferase (PI (1-18:0, 2-16:1) MIPC-D (C24)) | mannosylinositol phosphorylceramide D (C24) + 1-phosphatidyl-1D-myo-inositol (1-18:0, 2-16:1) => inositol phosphomannosylinositol phosphoceramide D (C24) + diglyceride (1-18:0, 2-16:1) | cytoplasm | - | IPT1 [YDR072C] | -
r_3415: inositolphosphotransferase (PI (1-18:1, 2-16:1) MIPC-D (C24)) | mannosylinositol phosphorylceramide D (C24) + 1-phosphatidyl-1D-myo-inositol (1-18:1, 2-16:1) => inositol phosphomannosylinositol phosphoceramide D (C24) + diglyceride (1-18:1, 2-16:1) | cytoplasm | - | IPT1 [YDR072C] | -
r_3416: inositolphosphotransferase (PI (1-16:0, 2-18:1) MIPC-D (C24)) | mannosylinositol phosphorylceramide D (C24) + 1-phosphatidyl-1D-myo-inositol (1-16:0, 2-18:1) => inositol phosphomannosylinositol phosphoceramide D (C24) + diglyceride (1-16:0, 2-18:1) | cytoplasm | - | IPT1 [YDR072C] | -
r_3417: inositolphosphotransferase (PI (1-16:1, 2-18:1) MIPC-D (C24)) | mannosylinositol phosphorylceramide D (C24) + 1-phosphatidyl-1D-myo-inositol (1-16:1, 2-18:1) => inositol phosphomannosylinositol phosphoceramide D (C24) + diglyceride (1-16:1, 2-18:1) | cytoplasm | - | IPT1 [YDR072C] | -
r_3418: inositolphosphotransferase (PI (1-18:0, 2-18:1) MIPC-D (C24)) | mannosylinositol phosphorylceramide D (C24) + 1-phosphatidyl-1D-myo-inositol (1-18:0, 2-18:1) => inositol phosphomannosylinositol phosphoceramide D (C24) + diglyceride (1-18:0, 2-18:1) | cytoplasm | - | IPT1 [YDR072C] | -
r_3419: inositolphosphotransferase (PI (1-18:1, 2-18:1) MIPC-D (C24)) | mannosylinositol phosphorylceramide D (C24) + 1-phosphatidyl-1D-myo-inositol (1-18:1, 2-18:1) => inositol phosphomannosylinositol phosphoceramide D (C24) + diglyceride (1-18:1, 2-18:1) | cytoplasm | - | IPT1 [YDR072C] | -
r_3420: inositolphosphotransferase (PI (1-16:0, 2-16:1) MIPC-D (C26)) | mannosylinositol phosphorylceramide D (C26) + 1-phosphatidyl-1D-myo-inositol (1-16:0, 2-16:1) => inositol phosphomannosylinositol phosphoceramide D (C26) + diglyceride (1-16:0, 2-16:1) | cytoplasm | - | IPT1 [YDR072C] | -
r_3421: inositolphosphotransferase (PI (1-16:1, 2-16:1) MIPC-D (C26)) | mannosylinositol phosphorylceramide D (C26) + 1-phosphatidyl-1D-myo-inositol (1-16:1, 2-16:1) => inositol phosphomannosylinositol phosphoceramide D (C26) + diglyceride (1-16:1, 2-16:1) | cytoplasm | - | IPT1 [YDR072C] | -
r_3422: inositolphosphotransferase (PI (1-18:0, 2-16:1) MIPC-D (C26)) | mannosylinositol phosphorylceramide D (C26) + 1-phosphatidyl-1D-myo-inositol (1-18:0, 2-16:1) => inositol phosphomannosylinositol phosphoceramide D (C26) + diglyceride (1-18:0, 2-16:1) | cytoplasm | - | IPT1 [YDR072C] | -
r_3423: inositolphosphotransferase (PI (1-18:1, 2-16:1) MIPC-D (C26)) | mannosylinositol phosphorylceramide D (C26) + 1-phosphatidyl-1D-myo-inositol (1-18:1, 2-16:1) => inositol phosphomannosylinositol phosphoceramide D (C26) + diglyceride (1-18:1, 2-16:1) | cytoplasm | - | IPT1 [YDR072C] | -
r_3424: inositolphosphotransferase (PI (1-16:0, 2-18:1) MIPC-D (C26)) | mannosylinositol phosphorylceramide D (C26) + 1-phosphatidyl-1D-myo-inositol (1-16:0, 2-18:1) => inositol phosphomannosylinositol phosphoceramide D (C26) + diglyceride (1-16:0, 2-18:1) | cytoplasm | - | IPT1 [YDR072C] | -
r_3425: inositolphosphotransferase (PI (1-16:1, 2-18:1) MIPC-D (C26)) | mannosylinositol phosphorylceramide D (C26) + 1-phosphatidyl-1D-myo-inositol (1-16:1, 2-18:1) => inositol phosphomannosylinositol phosphoceramide D (C26) + diglyceride (1-16:1, 2-18:1) | cytoplasm | - | IPT1 [YDR072C] | -
r_3426: inositolphosphotransferase (PI (1-18:0, 2-18:1) MIPC-D (C26)) | mannosylinositol phosphorylceramide D (C26) + 1-phosphatidyl-1D-myo-inositol (1-18:0, 2-18:1) => inositol phosphomannosylinositol phosphoceramide D (C26) + diglyceride (1-18:0, 2-18:1) | cytoplasm | - | IPT1 [YDR072C] | -
r_3427: inositolphosphotransferase (PI (1-18:1, 2-18:1) MIPC-D (C26)) | mannosylinositol phosphorylceramide D (C26) + 1-phosphatidyl-1D-myo-inositol (1-18:1, 2-18:1) => inositol phosphomannosylinositol phosphoceramide D (C26) + diglyceride (1-18:1, 2-18:1) | cytoplasm | - | IPT1 [YDR072C] | -
r_3436: IPC synthase (PI (1-16:0, 2-16:1) ceramide-1 (C26)) | ceramide-1 (C26) + 1-phosphatidyl-1D-myo-inositol (1-16:0, 2-16:1) => inositol-P-ceramide A (C26) + diglyceride (1-16:0, 2-16:1) | cytoplasm | - | KEI1 [YDR367W] and AUR1 [YKL004W] | -
r_3486: IPC synthase (PI (1-18:0, 2-16:1) ceramide-3 (C26)) | ceramide-3 (C26) + 1-phosphatidyl-1D-myo-inositol (1-18:0, 2-16:1) => inositol-P-ceramide C (C26) + diglyceride (1-18:0, 2-16:1) | cytoplasm | - | KEI1 [YDR367W] and AUR1 [YKL004W] | -